KBase model GCF_000190735.1: Alternate Carbon Metabolism
Organism: Pseudopedobacter saltans DSM 12145
3 reactions and 19 genes.
The model file names no subsystems; reactions are grouped by the subsystem or pathway that their identifiers have in BiGG, VMH, KEGG or MetaCyc, so a group may be only a fragment of its pathway.

- H2O + LACT <=> D-Glucose + Galactose in the cytosol. Lactose galactohydrolase (EC 3.2.1.108, 3.2.1.23), encoded by PEDSA_RS01645 and PEDSA_RS10925 and PEDSA_RS15385 and PEDSA_RS02375 and PEDSA_RS15440 and PEDSA_RS10920 and PEDSA_RS18760 and PEDSA_RS13295 and PEDSA_RS01520 and PEDSA_RS18635 and PEDSA_RS04240 and PEDSA_RS18740 and PEDSA_RS17105 and PEDSA_RS04015 and PEDSA_RS13600 and PEDSA_RS04025 and PEDSA_RS17110 and PEDSA_RS15900.
- Acetyl-CoA + Maltose => CoA + Acetyl-maltose in the cytosol. Acetyl-CoA:maltose O-acetyltransferase (EC 2.3.1.79), encoded by PEDSA_RS09525.
- 2 H+ + UMP + N-Acetyl-D-glucosamine1-phosphate => H2O + UDP-N-acetylglucosamine in the cytosol. UDP-N-acetyl-D-glucosamine pyrophosphohydrolase (periplasm) (EC 3.6.1.45), no gene assigned.